Methane metabolism in Acinetobacter calcoaceticus TG19588
Subsystem of AGORA2 Acinetobacter calcoaceticus TG19588, a genome-scale metabolic model of Acinetobacter calcoaceticus TG19588, version 2.01. It holds 4 reactions and 2 genes.

- alpha,beta-Dihydroxyethyl-ThDP + formaldehyde ⇌ glycerone + H+ + Thiamine diphosphate in the cytosol. alpha,beta-Dihydroxyethyl-TPP:formaldehyde glycolaldehydetransferase, encoded by dxs.
- formaldehyde + D-xylulose 5-phosphate(2-) ⇌ glycerone + Glyceraldehyde 3-phosphate in the cytosol. D-Xylulose-5-phosphate:formaldehyde glycolaldehydetransferase, encoded by dxs.
- hydroxymethylglutathione + NAD+ ⇌ S-formylglutathionate(1-) + H+ + NADH in the cytosol. formaldehyde dehydrogenase (EC 1.1.1, 1.1.1.284), encoded by B790_RS0101005. MetaNetX MNXR2062.
- S-(hydroxymethyl)glutathione(1-) + NADP+ ⇌ S-formylglutathionate(1-) + H+ + NADPH in the cytosol. S-(hydroxymethyl)glutathione:NADP+ oxidoreductase (EC 1.1.1.284), encoded by B790_RS0101005. MetaNetX MNXR8605.